iFF708 (TelmaAfonso/DeYeast): Branched chain amino acid metabolism (valine, leucine, and isoleucine)
Organism: Saccharomyces cerevisiae S288C
15 reactions and 8 genes.

reaction | equation | compartment | EC | gene rule | PMID
ILV2_2: Acetolactate synthase catalytic subunit, mitochondrial | 2 pyruvate_C3H4O3 => 2-acetolactate_C5H8O4 + CO2_CO2 | mitochondrion | 2.2.1.6 | ILV2 | -
ILV5_1: Ketol-acid reductoisomerase, mitochondrial | 2-acetolactate_C5H8O4 + NADPH_C21H30N7O17P3 => (R)-3-hydroxy-3-methyl-2-oxobutanoate_C5H8O4 + NADP(+)_C21H28N7O17P3 | mitochondrion | 1.1.1.86 | ILV5 | -
ILV3_1: Dihydroxy-acid dehydratase, mitochondrial | (R)-3-hydroxy-3-methyl-2-oxobutanoate_C5H8O4 => 3-methyl-2-oxobutanoate_C5H8O3 | mitochondrion | 4.2.1.9 | ILV3 | -
BAT1_2: Branched-chain-amino-acid aminotransferase, mitochondrial | glutamate_C5H9NO4 + 3-methyl-2-oxobutanoate_C5H8O3 <=> L-isoleucine_C6H13NO2 + 2-oxoglutarate_C5H6O5 | mitochondrion | 2.6.1.42 | BAT1 | -
BAT1_1: Branched-chain-amino-acid aminotransferase, mitochondrial | glutamate_C5H9NO4 + (2S)-2-isopropyl-3-oxosuccinate_C7H10O5 <=> L-leucine_C6H13NO2 + 2-oxoglutarate_C5H6O5 | mitochondrion | 2.6.1.42 | BAT1 | -
LEU4: 2-isopropylmalate synthase | acetyl-CoA_C23H38N7O17P3S + 3-methyl-2-oxobutanoate_C5H8O3 => coenzyme A_C21H36N7O16P3S + 2-isopropylmalate_C7H12O5 | mitochondrion | 2.3.3.13 | LEU4 | -
ILV2_1: Acetolactate synthase catalytic subunit, mitochondrial | pyruvate_C3H4O3 + 2-oxobutanoate_C4H6O3 => CO2_CO2 + acetohydroxybutyrate_C6H10O4 | mitochondrion | 2.2.1.6 | ILV2 | -
ILV5_2: Ketol-acid reductoisomerase, mitochondrial | NADPH_C21H30N7O17P3 + acetohydroxybutyrate_C6H10O4 => (R)-2,3-dihydroxy-3-methylbutanoate_C5H10O4 + NADP(+)_C21H28N7O17P3 | mitochondrion | 1.1.1.86 | ILV5 | -
ILV3_2: Dihydroxy-acid dehydratase, mitochondrial | (R)-2,3-dihydroxy-3-methylbutanoate_C5H10O4 => 3-methyl-2-oxobutanoate_C5H8O3 | mitochondrion | 4.2.1.9 | ILV3 | -
LEU1_2: 3-isopropylmalate dehydratase | 2-isopropylmaleate_C7H10O4 <=> 2-isopropylmalate_C7H12O5 | cytosol | 4.2.1.33 | LEU1 | -
LEU1_1: 3-isopropylmalate dehydratase | 3-isopropylmalate_C7H12O5 <=> 2-isopropylmalate_C7H12O5 | cytosol | 4.2.1.33 | LEU1 | -
LEU2: 3-isopropylmalate dehydrogenase | NAD(+)_C21H27N7O14P2 + 2-isopropylmalate_C7H12O5 => NADH_C21H29N7O14P2 + (2S)-2-isopropyl-3-oxosuccinate_C7H10O5 + CO2_CO2 | cytosol | 1.1.1.85 | LEU2 | -
BAT2_3: Branched-chain-amino-acid aminotransferase, cytosolic | (2S)-2-isopropyl-3-oxosuccinate_C7H10O5 + L-glutamate_C5H9NO4 <=> L-leucine_C6H13NO2 + 2-oxoglutarate_C5H6O5 | cytosol | 2.6.1.42 | BAT2 | -
BAT2_1: Branched-chain-amino-acid aminotransferase, cytosolic | 3-methyl-2-oxobutanoate_C5H8O3 + L-glutamate_C5H9NO4 <=> 2-oxoglutarate_C5H6O5 + L-isoleucine_C6H13NO2 | cytosol | 2.6.1.42 | BAT2 | -
BAT2_2: Branched-chain-amino-acid aminotransferase, cytosolic | 3-methyl-2-oxobutanoate_C5H8O3 + L-glutamate_C5H9NO4 <=> L-valine_C5H11NO2 + 2-oxoglutarate_C5H6O5 | cytosol | 2.6.1.42 | BAT2 | -